AGORA 1.03 Porphyromonas uenonis 60-3: Glycerophospholipid metabolism
Organism: Porphyromonas uenonis 60-3
91 reactions and 11 genes.

1. 1-tetradecanoyl-sn-glycerol 3-phosphate O-acyltransferase (n-C12:0) (AGPAT120), EC 2.3.1.51
   1-acyl-sn-glycerol 3-phosphate(2-) + Dodecanoyl-ACP (n-C12:0ACP) -> acyl carrier protein + 1,2-didodecanoyl-sn-glycerol 3-phosphate  (cytosol)
   Genes: g.2611.peg.1372

2. 2-methylbutanoyl-CoA[acyl-carrier-protein] transferase (2MBCOATA)
   2-methylbutanoyl-CoA(4-) + acyl carrier protein <-> 2-methylbutanoyl-ACP,2-methylbutyryl-ACP + Coenzyme A  (cytosol)
   Genes: g.2611.peg.568

3. 14-methyl-hexa-decanoyl-ACP[acyl-carrier-protein] transferase (AIHPDCOATA)
   14-methyl-hexa-decanoyl-ACP + Coenzyme A <-> acyl carrier protein + fa12coa,Anteiso-C17:0 CoA Anteisoheptadecanoyl-CoA  (cytosol)
   Genes: g.2611.peg.568

4. 12-methyl-tetra-decanoyl-ACP[acyl-carrier-protein] transferase (AIPDCOATA)
   12-methyl-tetra-decanoyl-ACP + Coenzyme A <-> acyl carrier protein + fa4coa,Anteiso-C15:0 CoA Anteisopentadecanoyl-CoA  (cytosol)
   Genes: g.2611.peg.568

5. 2-methylpropionyl-CoA[acyl-carrier-protein] transferase (IBCOATA)
   acyl carrier protein + isobutyryl-CoA(4-) <-> 2-methylpropionyl-ACP,isobutyryl-ACP + Coenzyme A  (cytosol)
   Genes: g.2611.peg.568

6. 14-methyl-pentadecanoyl-ACP[acyl-carrier-protein] transferase (IHDCOATA)
   14-methyl-pentadecanoyl-ACP + Coenzyme A <-> acyl carrier protein + fa6coa,Iso-C16:0 CoA Isohexadecanoyl-CoA  (cytosol)
   Genes: g.2611.peg.568

7. 15-methyl-hexa-decanoyl-ACP[acyl-carrier-protein] transferase (IHPDCOATA)
   15-methyl-hexa-decanoyl-ACP + Coenzyme A <-> acyl carrier protein + fa11coa, Iso-C17:0 CoA Isoheptadecanoyl-CoA  (cytosol)
   Genes: g.2611.peg.568

8. 13-methyl-tetra-decanoyl-ACP[acyl-carrier-protein] transferase (IPDCOATA)
   13-methyl-tetra-decanoyl-ACP + Coenzyme A <-> acyl carrier protein + fa3coa,Iso-C15:0 CoA Isopentadecanoyl-CoA  (cytosol)
   Genes: g.2611.peg.568

9. 12-methyl-tridecanoyl-ACP[acyl-carrier-protein] transferase (ITDCOATA)
   12-methyl-tridecanoyl-ACP + Coenzyme A <-> acyl carrier protein + fa1coa,Iso-C14:0 CoA Isotetradecanoyl-CoA  (cytosol)
   Genes: g.2611.peg.568

10. 3-methylbutanoyl-CoA[acyl-carrier-protein] transferase (IVCOATA)
   acyl carrier protein + Isovaleryl-CoA <-> 3-methylbutanoyl-ACP,isovaleryl-ACP + Coenzyme A  (cytosol)
   Genes: g.2611.peg.568

11. hexadecanoyl-ACP[acyl-carrier-protein] transferase (PMTCOATA)
   Coenzyme A + Palmitoyl-ACP (n-C16:0ACP) <-> acyl carrier protein + Palmitoyl-CoA (n-C16:0CoA)  (cytosol)
   Genes: g.2611.peg.568

12. stearyl-ACP[acyl-carrier-protein] transferase (STCOATA)
   Coenzyme A + Octadecanoyl-ACP (n-C18:0ACP) <-> acyl carrier protein + Stearoyl-CoA (n-C18:0CoA)  (cytosol)
   Genes: g.2611.peg.568

13. tetradecanoyl-ACP[acyl-carrier-protein] transferase (TDCOATA)
   Coenzyme A + Myristoyl-ACP (n-C14:0ACP) <-> acyl carrier protein + Tetradecanoyl-CoA (n-C14:0CoA)  (cytosol)
   Genes: g.2611.peg.568

14. myristoyl-1-acylglycerol-3-phosphate O-acyltransferase (ACOAAGPAT140)
   1-tetradecanoyl-sn-glycerol 3-phosphate + Tetradecanoyl-CoA (n-C14:0CoA) -> Coenzyme A + 1,2-ditetradecanoyl-sn-glycerol 3-phosphate  (cytosol)
   Genes: g.2611.peg.1372

15. CDP-diacylglycerol synthetase (n-C14:0) (DASYN140), EC 2.7.7.41
   CTP + proton + 1,2-ditetradecanoyl-sn-glycerol 3-phosphate -> CDP-1,2-ditetradecanoylglycerol + Diphosphate  (cytosol)
   Genes: g.2611.peg.975

16. Phosphatidylserine syntase (n-C14:0) (PSSA140)
   CDP-1,2-ditetradecanoylglycerol + L-serine -> CMP + proton + phosphatidylserine (ditetradecanoyl, n-C14:0)  (cytosol)
   Genes: g.2611.peg.326

17. Phosphatidylserine decarboxylase (n-C14:0) (PSD140)
   proton + phosphatidylserine (ditetradecanoyl, n-C14:0) -> carbon dioxide + phosphatidylethanolamine (ditetradecanoyl, n-C14:0)  (cytosol)
   Genes: g.2611.peg.683

18. stearoyl-1-acylglycerol-3-phosphate O-acyltransferase (ACOAAGPAT180)
   1-octadecanoyl-sn-glycerol 3-phosphate + Stearoyl-CoA (n-C18:0CoA) -> Coenzyme A + 1,2-dioctadecanoyl-sn-glycerol 3-phosphate  (cytosol)
   Genes: g.2611.peg.1372

19. CDP-diacylglycerol synthetase (n-C18:0) (DASYN180), EC 2.7.7.41
   CTP + proton + 1,2-dioctadecanoyl-sn-glycerol 3-phosphate -> CDP-1,2-dioctadecanoylglycerol + Diphosphate  (cytosol)
   Genes: g.2611.peg.975

20. Phosphatidylglycerol synthase (n-C18:0) (PGSA180), EC 2.7.8.5
   CDP-1,2-dioctadecanoylglycerol + Glycerol 3-phosphate -> CMP + proton + Phosphatidylglycerophosphate (dioctadecanoyl, n-C18:0)  (cytosol)

21. phosphatidylglycerol phosphate phosphatase (n-C18:0) (PGPP180), EC 3.1.3.27
   Water + Phosphatidylglycerophosphate (dioctadecanoyl, n-C18:0) -> Phosphatidylglycerol (dioctadecanoyl, n-C18:0) + hydrogenphosphate  (cytosol)

22. stearoyl-cardiolipin synthase (CLPNS180)
   2 Phosphatidylglycerol (dioctadecanoyl, n-C18:0) <-> cardiolipin (tetraoctadecanoyl, n-C18:0) + Glycerol  (cytosol)
   Genes: g.2611.peg.75 or g.2611.peg.335

23. myristoyl-cardiolipin synthase (CLPNS140)
   2 Phosphatidylglycerol (ditetradecanoyl, n-C14:0) <-> cardiolipin (tetratetradecanoyl, n-C14:0) + Glycerol  (cytosol)
   Genes: g.2611.peg.335 or g.2611.peg.75

24. palmitoyl-cardiolipin synthase (CLPNS160)
   2 Phosphatidylglycerol (dihexadecanoyl, n-C16:0) <-> cardiolipin (tetrahexadecanoyl, n-C16:0) + Glycerol  (cytosol)
   Genes: g.2611.peg.75 or g.2611.peg.335

25. anteisopentadecanoyl-cardiolipin synthase (CLPNSAI15)
   2 Phosphatidylglycerol (12-methyl-tetradecanoyl, anteiso-C15) <-> cardiolipin (12-methyl-tetradecanoyl, anteiso-C15) + Glycerol  (cytosol)
   Genes: g.2611.peg.75 or g.2611.peg.335

26. anteisoheptadecanoyl-cardiolipin synthase (CLPNSAI17)
   2 Phosphatidylglycerol (14-methyl-hexadecanoyl, anteiso-C17) <-> cardiolipin (14-methyl-hexadecanoyl, anteiso-C17) + Glycerol  (cytosol)
   Genes: g.2611.peg.75 or g.2611.peg.335

27. isotetradecanoyl-cardiolipin synthase (CLPNSI14)
   2 Phosphatidylglycerol (12-methyltridecanoyl, iso-C14) <-> cardiolipin (12-methyl-tridecanoyl, iso-C14) + Glycerol  (cytosol)
   Genes: g.2611.peg.335 or g.2611.peg.75

28. isopentadecanoyl-cardiolipin synthase (CLPNSI15)
   2 Phosphatidylglycerol (13-methyltetradecanoyl, iso-C15) <-> cardiolipin (13-methyl-tetradecanoyl, iso-C15) + Glycerol  (cytosol)
   Genes: g.2611.peg.75 or g.2611.peg.335

29. isohexadecanoyl-cardiolipin synthase (CLPNSI16)
   2 Phosphatidylglycerol (14-methylpentadecanoyl, iso-C16) <-> cardiolipin (14-methyl-pentadecanoyl, iso-C16) + Glycerol  (cytosol)
   Genes: g.2611.peg.75 or g.2611.peg.335

30. isoheptadecanoyl-cardiolipin synthase (CLPNSI17)
   2 Phosphatidylglycerol (15-methyl-hexadecanoyl, iso-C17) <-> cardiolipin (15-methyl-hexadecanoyl, iso-C17) + Glycerol  (cytosol)
   Genes: g.2611.peg.335 or g.2611.peg.75

31. Phosphatidylserine syntase (n-C18:0) (PSSA180), EC 2.7.8.8
   CDP-1,2-dioctadecanoylglycerol + L-serine -> CMP + proton + phosphatidylserine (dioctadecanoyl, n-C18:0)  (cytosol)
   Genes: g.2611.peg.326

32. Phosphatidylserine decarboxylase (n-C18:0) (PSD180), EC 4.1.1.65
   proton + phosphatidylserine (dioctadecanoyl, n-C18:0) -> carbon dioxide + phosphatidylethanolamine (dioctadecanoyl, n-C18:0)  (cytosol)
   Genes: g.2611.peg.683

33. palmitoyl-1-acylglycerol-3-phosphate O-acyltransferase (ACOAAGPAT160)
   1-hexadecanoyl-sn-glycerol 3-phosphate + Palmitoyl-CoA (n-C16:0CoA) -> Coenzyme A + 1,2-dihexadecanoyl-sn-glycerol 3-phosphate  (cytosol)
   Genes: g.2611.peg.1372

34. CDP-diacylglycerol synthetase (n-C16:0) (DASYN160), EC 2.7.7.41
   CTP + proton + 1,2-dihexadecanoyl-sn-glycerol 3-phosphate -> CDP-1,2-dihexadecanoylglycerol + Diphosphate  (cytosol)
   Genes: g.2611.peg.975

35. Phosphatidylserine syntase (n-C16:0) (PSSA160), EC 2.7.8.8
   CDP-1,2-dihexadecanoylglycerol + L-serine -> CMP + proton + phosphatidylserine (dihexadecanoyl, n-C16:0)  (cytosol)
   Genes: g.2611.peg.326

36. Phosphatidylserine decarboxylase (n-C16:0) (PSD160), EC 4.1.1.65
   proton + phosphatidylserine (dihexadecanoyl, n-C16:0) -> carbon dioxide + phosphatidylethanolamine (dihexadecanoyl, n-C16:0)  (cytosol)
   Genes: g.2611.peg.683

37. isotetradecanoyl-1-acylglycerol-3-phosphate O-acyltransferase (ACOAAGPATI14)
   1-isotetradecanoyl-sn-glycerol 3-phosphate (12-methyl-tridecanoyl, iso-C14) + fa1coa,Iso-C14:0 CoA Isotetradecanoyl-CoA -> Coenzyme A + proton + 1,2-diisotetradecanoyl-sn-glycerol 3-phosphate (12-methyl-tridecanoyl, iso-C14)  (cytosol)
   Genes: g.2611.peg.1372

38. isotetradecanoyl-phosphatidate cytidylyltransferase (DASYNI14)
   CTP + proton + 1,2-diisotetradecanoyl-sn-glycerol 3-phosphate (12-methyl-tridecanoyl, iso-C14) -> CDP-1,2-diisotetradecanoylglycerol (12-methyl-tridecanoyl, iso-C14) + Diphosphate  (cytosol)
   Genes: g.2611.peg.975

39. isotetradecanoyl-CDPdiacylglycerol-serine O-phosphatidyltransferase (PSSAI14)
   CDP-1,2-diisotetradecanoylglycerol (12-methyl-tridecanoyl, iso-C14) + L-serine -> CMP + proton + Phosphatidylserine (12-methyl-tridecanoyl, iso-C14)  (cytosol)
   Genes: g.2611.peg.326

40. isotetradecanoyl-phosphatidylserine decarboxylase (PSDI14)
   proton + Phosphatidylserine (12-methyl-tridecanoyl, iso-C14) -> carbon dioxide + Phosphatidylethanolamine (12-methyl-tridecanoyl, iso-C14)  (cytosol)
   Genes: g.2611.peg.683

41. isopentadecanoyl-1-acylglycerol-3-phosphate O-acyltransferase (ACOAAGPATI15)
   1-isopentadecanoyl-sn-glycerol 3-phosphate (13-methyl-tetradecanoyl, iso-C15) + fa3coa,Iso-C15:0 CoA Isopentadecanoyl-CoA -> Coenzyme A + proton + 1,2-diisopentadecanoyl-sn-glycerol 3-phosphate (13-methyl-tetradecanoyl, iso-C15)  (cytosol)
   Genes: g.2611.peg.1372

42. isopentadecanoyl-phosphatidate cytidylyltransferase (DASYNI15)
   CTP + proton + 1,2-diisopentadecanoyl-sn-glycerol 3-phosphate (13-methyl-tetradecanoyl, iso-C15) -> CDP-1,2-diisopentadecanoylglycerol (13-methyl-tetradecanoyl, iso-C15) + Diphosphate  (cytosol)
   Genes: g.2611.peg.975

43. isopentadecanoyl-CDPdiacylglycerol-serine O-phosphatidyltransferase (PSSAI15)
   CDP-1,2-diisopentadecanoylglycerol (13-methyl-tetradecanoyl, iso-C15) + L-serine -> CMP + proton + Phosphatidylserine (13-methyl-tetradecanoyl, iso-C15)  (cytosol)
   Genes: g.2611.peg.326

44. isopentadecanoyl-phosphatidylserine decarboxylase (PSDI15)
   proton + Phosphatidylserine (13-methyl-tetradecanoyl, iso-C15) -> carbon dioxide + Phosphatidylethanolamine (13-methyl-tetradecanoyl, iso-C15)  (cytosol)
   Genes: g.2611.peg.683

45. isoheptadecanoyl-1-acylglycerol-3-phosphate O-acyltransferase (ACOAAGPATI17)
   1-isoheptadecanoyl-sn-glycerol 3-phosphate (15-methyl-hexadecanoyl, iso-C17) + fa11coa, Iso-C17:0 CoA Isoheptadecanoyl-CoA -> Coenzyme A + 1,2-diisoheptadecanoyl-sn-glycerol 3-phosphate (15-methyl-hexadecanoyl, iso-C17)  (cytosol)
   Genes: g.2611.peg.1372

46. isoheptadecanoyl-phosphatidate cytidylyltransferase (DASYNI17)
   CTP + proton + 1,2-diisoheptadecanoyl-sn-glycerol 3-phosphate (15-methyl-hexadecanoyl, iso-C17) -> CDP-1,2-diisoheptadecanoylglycerol (15-methyl-hexadecanoyl, iso-C17) + Diphosphate  (cytosol)
   Genes: g.2611.peg.975

47. isoheptadecanoyl-CDPdiacylglycerolsn-glycerol-3-phosphate 3-phosphatidyltransferase (PGSAI17)
   CDP-1,2-diisoheptadecanoylglycerol (15-methyl-hexadecanoyl, iso-C17) + Glycerol 3-phosphate -> CMP + proton + Phosphatidylglycerophosphate (15-methyl-hexadecanoyl, iso-C17)  (cytosol)
   Genes: unknown gene

48. isoheptadecanoyl-Phosphatidylglycerophosphate phosphohydrolase (PGPPI17)
   Water + Phosphatidylglycerophosphate (15-methyl-hexadecanoyl, iso-C17) -> Phosphatidylglycerol (15-methyl-hexadecanoyl, iso-C17) + hydrogenphosphate  (cytosol)
   Genes: unknown gene

49. isoheptadecanoyl-CDPdiacylglycerol-serine O-phosphatidyltransferase (PSSAI17)
   CDP-1,2-diisoheptadecanoylglycerol (15-methyl-hexadecanoyl, iso-C17) + L-serine -> CMP + proton + Phosphatidylserine (15-methyl-hexadecanoyl, iso-C17)  (cytosol)
   Genes: g.2611.peg.326

50. isoheptadecanoyl-phosphatidylserine decarboxylase (PSDI17)
   proton + Phosphatidylserine (15-methyl-hexadecanoyl, iso-C17) -> carbon dioxide + Phosphatidylethanolamine (15-methyl-hexadecanoyl, iso-C17)  (cytosol)
   Genes: g.2611.peg.683

51. isoheptadecanoyl-glycerol-3-phosphate O-acyltransferase (G3PATI17)
   Glycerol 3-phosphate + fa11coa, Iso-C17:0 CoA Isoheptadecanoyl-CoA -> 1-isoheptadecanoyl-sn-glycerol 3-phosphate (15-methyl-hexadecanoyl, iso-C17) + Coenzyme A  (cytosol)
   Genes: unknown gene

52. isohexadecanoyl-1-acylglycerol-3-phosphate O-acyltransferase (ACOAAGPATI16)
   1-isohexadecanoyl-sn-glycerol 3-phosphate (14-methyl-pentadecanoyl, iso-C16) + fa6coa,Iso-C16:0 CoA Isohexadecanoyl-CoA -> Coenzyme A + proton + 1,2-diisohexadecanoyl-sn-glycerol 3-phosphate (14-methyl-pentadecanoyl, iso-C16)  (cytosol)
   Genes: g.2611.peg.1372

53. isohexadecanoyl-phosphatidate cytidylyltransferase (DASYNI16)
   CTP + proton + 1,2-diisohexadecanoyl-sn-glycerol 3-phosphate (14-methyl-pentadecanoyl, iso-C16) -> CDP-1,2-diisohexadecanoylglycerol (14-methyl-pentadecanoyl, iso-C16) + Diphosphate  (cytosol)
   Genes: g.2611.peg.975

54. isohexadecanoyl-CDPdiacylglycerol-serine O-phosphatidyltransferase (PSSAI16)
   CDP-1,2-diisohexadecanoylglycerol (14-methyl-pentadecanoyl, iso-C16) + L-serine -> CMP + proton + Phosphatidylserine (14-methyl-pentadecanoyl, iso-C16)  (cytosol)
   Genes: g.2611.peg.326

55. isohexadecanoyl-phosphatidylserine decarboxylase (PSDI16)
   proton + Phosphatidylserine (14-methyl-pentadecanoyl, iso-C16) -> carbon dioxide + Phosphatidylethanolamine (14-methyl-pentadecanoyl, iso-C16)  (cytosol)
   Genes: g.2611.peg.683

56. anteisopentadecanoyl-1-acylglycerol-3-phosphate O-acyltransferase (ACOAAGPATAI15)
   1-anteisopentadecanoyl-sn-glycerol 3-phosphate (12-methyl-tetradecanoyl, anteiso-C15) + fa4coa,Anteiso-C15:0 CoA Anteisopentadecanoyl-CoA -> Coenzyme A + proton + 1,2-dianteisopentadecanoyl-sn-glycerol 3-phosphate (12-methyl-tetradecanoyl, anteiso-C15)  (cytosol)
   Genes: g.2611.peg.1372

57. anteisopentadecanoyl-phosphatidate cytidylyltransferase (DASYNAI15)
   CTP + proton + 1,2-dianteisopentadecanoyl-sn-glycerol 3-phosphate (12-methyl-tetradecanoyl, anteiso-C15) -> CDP-1,2-dianteisopentadecanoylglycerol (12-methyl-tetradecanoyl, anteiso-C15) + Diphosphate  (cytosol)
   Genes: g.2611.peg.975

58. anteisopentadecanoyl-CDPdiacylglycerol-serine O-phosphatidyltransferase (PSSAAI15)
   CDP-1,2-dianteisopentadecanoylglycerol (12-methyl-tetradecanoyl, anteiso-C15) + L-serine -> CMP + proton + Phosphatidylserine (12-methyl-tetradecanoyl, anteiso-C15)  (cytosol)
   Genes: g.2611.peg.326

59. anteisopentadecanoyl-phosphatidylserine decarboxylase (PSDAI15)
   proton + Phosphatidylserine (12-methyl-tetradecanoyl, anteiso-C15) -> carbon dioxide + Phosphatidylethanolamine (12-methyl-tetradecanoyl, anteiso-C15)  (cytosol)
   Genes: g.2611.peg.683

60. anteisoheptadecanoyl-1-acylglycerol-3-phosphate O-acyltransferase (ACOAAGPATAI17)
   1-anteisoheptadecanoyl-sn-glycerol 3-phosphate (14-methyl-hexadecanoyl, anteiso-C17) + fa12coa,Anteiso-C17:0 CoA Anteisoheptadecanoyl-CoA -> Coenzyme A + 1,2-dianteisoheptadecanoyl-sn-glycerol 3-phosphate (14-methyl-hexadecanoyl, anteiso-C17)  (cytosol)
   Genes: g.2611.peg.1372

61. anteisoheptadecanoyl-phosphatidate cytidylyltransferase (DASYNAI17)
   CTP + proton + 1,2-dianteisoheptadecanoyl-sn-glycerol 3-phosphate (14-methyl-hexadecanoyl, anteiso-C17) -> CDP-1,2-dianteisoheptadecanoylglycerol (14-methyl-hexadecanoyl, anteiso-C17) + Diphosphate  (cytosol)
   Genes: g.2611.peg.975

62. anteisoheptadecanoyl-CDPdiacylglycerolsn-glycerol-3-phosphate 3-phosphatidyltransferase (PGSAAI17)
   CDP-1,2-dianteisoheptadecanoylglycerol (14-methyl-hexadecanoyl, anteiso-C17) + Glycerol 3-phosphate -> CMP + proton + Phosphatidylglycerophosphate (14-methyl-hexadecanoyl, anteiso-C17)  (cytosol)
   Genes: unknown gene

63. anteisoheptadecanoyl-Phosphatidylglycerophosphate phosphohydrolase (PGPPAI17)
   Water + Phosphatidylglycerophosphate (14-methyl-hexadecanoyl, anteiso-C17) -> Phosphatidylglycerol (14-methyl-hexadecanoyl, anteiso-C17) + hydrogenphosphate  (cytosol)
   Genes: unknown gene

64. anteisoheptadecanoyl-CDPdiacylglycerol-serine O-phosphatidyltransferase (PSSAAI17)
   CDP-1,2-dianteisoheptadecanoylglycerol (14-methyl-hexadecanoyl, anteiso-C17) + L-serine -> CMP + proton + Phosphatidylserine (14-methyl-hexadecanoyl, anteiso-C17)  (cytosol)
   Genes: g.2611.peg.326

65. anteisoheptadecanoyl-phosphatidylserine decarboxylase (PSDAI17)
   proton + Phosphatidylserine (14-methyl-hexadecanoyl, anteiso-C17) -> carbon dioxide + Phosphatidylethanolamine (14-methyl-hexadecanoyl, anteiso-C17)  (cytosol)
   Genes: g.2611.peg.683

66. anteisoheptadecanoyl-glycerol-3-phosphate O-acyltransferase (G3PATAI17)
   fa12coa,Anteiso-C17:0 CoA Anteisoheptadecanoyl-CoA + Glycerol 3-phosphate -> 1-anteisoheptadecanoyl-sn-glycerol 3-phosphate (14-methyl-hexadecanoyl, anteiso-C17) + Coenzyme A  (cytosol)
   Genes: unknown gene

67. CDP-diacylglycerol synthetase (n-C12:0) (DASYN120), EC 2.7.7.41
   CTP + proton + 1,2-didodecanoyl-sn-glycerol 3-phosphate -> CDP-1,2-didodecanoylglycerol + Diphosphate  (cytosol)
   Genes: g.2611.peg.975

68. Phosphatidylserine syntase (n-C12:0) (PSSA120), EC 2.7.8.8
   CDP-1,2-didodecanoylglycerol + L-serine -> CMP + proton + phosphatidylserine (didodecanoyl, n-C12:0)  (cytosol)
   Genes: g.2611.peg.326

69. Phosphatidylserine decarboxylase (n-C12:0) (PSD120), EC 4.1.1.65
   proton + phosphatidylserine (didodecanoyl, n-C12:0) -> carbon dioxide + phosphatidylethanolamine (didodecanoyl, n-C12:0)  (cytosol)
   Genes: g.2611.peg.683

70. 1-tetradec-7-enoyl-sn-glycerol 3-phosphate O-acyltransferase (n-C14:1) (AGPAT141), EC 2.3.1.51
   1-tetradec-7-enoyl-sn-glycerol 3-phosphate + cis-tetradec-7-enoyl-[acyl-carrier protein] (n-C14:1) -> acyl carrier protein + 1,2-ditetradec-7-enoyl-sn-glycerol 3-phosphate  (cytosol)
   Genes: g.2611.peg.1372

71. CDP-diacylglycerol synthetase (n-C14:1) (DASYN141), EC 2.7.7.41
   CTP + proton + 1,2-ditetradec-7-enoyl-sn-glycerol 3-phosphate -> CDP-1,2-ditetradec-7-enoylglycerol + Diphosphate  (cytosol)
   Genes: g.2611.peg.975

72. Phosphatidylserine syntase (n-C14:1) (PSSA141)
   CDP-1,2-ditetradec-7-enoylglycerol + L-serine -> CMP + proton + phosphatidylserine (ditetradec-7-enoyl, n-C14:1)  (cytosol)
   Genes: g.2611.peg.326

73. Phosphatidylserine decarboxylase (n-C14:1) (PSD141)
   proton + phosphatidylserine (ditetradec-7-enoyl, n-C14:1) -> carbon dioxide + phosphatidylethanolamine (ditetradec-7-enoyl, n-C14:1)  (cytosol)
   Genes: g.2611.peg.683

74. 1-hexadecanoyl-sn-glycerol 3-phosphate O-acyltransferase (n-C16:0) (AGPAT160), EC 2.3.1.51
   1-hexadecanoyl-sn-glycerol 3-phosphate + Palmitoyl-ACP (n-C16:0ACP) -> acyl carrier protein + 1,2-dihexadecanoyl-sn-glycerol 3-phosphate  (cytosol)
   Genes: g.2611.peg.1372

75. 1-hexadec-7-enoyl-sn-glycerol 3-phosphate O-acyltransferase (n-C16:1) (AGPAT161), EC 2.3.1.51
   1-hexadec-9-enoyl-sn-glycerol 3-phosphate + cis-hexadec-9-enoyl-[acyl-carrier protein] (n-C16:1) -> acyl carrier protein + 1,2-dihexadec-9-enoyl-sn-glycerol 3-phosphate  (cytosol)
   Genes: g.2611.peg.1372

76. CDP-diacylglycerol synthetase (n-C16:1) (DASYN161), EC 2.7.7.41
   CTP + proton + 1,2-dihexadec-9-enoyl-sn-glycerol 3-phosphate -> CDP-1,2-dihexadec-9-enoylglycerol + Diphosphate  (cytosol)
   Genes: g.2611.peg.975

77. Phosphatidylserine syntase (n-C16:1) (PSSA161), EC 2.7.8.8
   CDP-1,2-dihexadec-9-enoylglycerol + L-serine -> CMP + proton + phosphatidylserine (dihexadec-9-enoyl, n-C16:1)  (cytosol)
   Genes: g.2611.peg.326

78. Phosphatidylserine decarboxylase (n-C16:1) (PSD161), EC 4.1.1.65
   proton + phosphatidylserine (dihexadec-9-enoyl, n-C16:1) -> carbon dioxide + phosphatidylethanolamine (dihexadec-9enoyl, n-C16:1)  (cytosol)
   Genes: g.2611.peg.683

79. 1-octadec-7-enoyl-sn-glycerol 3-phosphate O-acyltransferase (n-C18:1) (AGPAT181), EC 2.3.1.51
   1-octadec-11-enoyl-sn-glycerol 3-phosphate + cis-octadec-11-enoyl-[acyl-carrier protein] (n-C18:1) -> acyl carrier protein + 1,2-dioctadec-11-enoyl-sn-glycerol 3-phosphate  (cytosol)
   Genes: g.2611.peg.1372

80. CDP-diacylglycerol synthetase (n-C18:1) (DASYN181), EC 2.7.7.41
   CTP + proton + 1,2-dioctadec-11-enoyl-sn-glycerol 3-phosphate -> CDP-1,2-dioctadec-11-enoylglycerol + Diphosphate  (cytosol)
   Genes: g.2611.peg.975

81. Phosphatidylserine syntase (n-C18:1) (PSSA181), EC 2.7.8.8
   CDP-1,2-dioctadec-11-enoylglycerol + L-serine -> CMP + proton + phosphatidylserine (dioctadec-11-enoyl, n-C18:1)  (cytosol)
   Genes: g.2611.peg.326

82. Phosphatidylserine decarboxylase (n-C18:1) (PSD181), EC 4.1.1.65
   proton + phosphatidylserine (dioctadec-11-enoyl, n-C18:1) -> carbon dioxide + phosphatidylethanolamine (dioctadec-11-enoyl, n-C18:1)  (cytosol)
   Genes: g.2611.peg.683

83. apolipoprotein N acyl transferase (APAT)
   Acetyl-CoA + Water + 2,3,4,5-Tetrahydrodipicolinate <-> N Acetyl L 2 amino 6 oxopimelate + Coenzyme A  (cytosol)
   Genes: g.2611.peg.1693

84. glycerol-3-phosphate acyltransferase (C14:0) (G3PAT140), EC 2.3.1.15
   Glycerol 3-phosphate + Myristoyl-ACP (n-C14:0ACP) -> 1-tetradecanoyl-sn-glycerol 3-phosphate + acyl carrier protein  (cytosol)

85. 1-tetradecanoyl-sn-glycerol 3-phosphate O-acyltransferase (n-C14:0) (AGPAT140), EC 2.3.1.51
   1-tetradecanoyl-sn-glycerol 3-phosphate + Myristoyl-ACP (n-C14:0ACP) -> acyl carrier protein + 1,2-ditetradecanoyl-sn-glycerol 3-phosphate  (cytosol)
   Genes: g.2611.peg.1372

86. glycerol-3-phosphate acyltransferase (C18:0) (G3PAT180), EC 2.3.1.15
   Glycerol 3-phosphate + Octadecanoyl-ACP (n-C18:0ACP) -> 1-octadecanoyl-sn-glycerol 3-phosphate + acyl carrier protein  (cytosol)

87. 1-octadecanoyl-sn-glycerol 3-phosphate O-acyltransferase (n-C18:0) (AGPAT180), EC 2.3.1.51
   1-octadecanoyl-sn-glycerol 3-phosphate + Octadecanoyl-ACP (n-C18:0ACP) -> acyl carrier protein + 1,2-dioctadecanoyl-sn-glycerol 3-phosphate  (cytosol)
   Genes: g.2611.peg.1372

88. Glycerol-3-Phosphate Dehydrogenase (NAD) (G3PD1), EC 1.1.1.8, 1.1.1.94
   Glycerol 3-phosphate + Nicotinamide adenine dinucleotide <-> Dihydroxyacetone phosphate + proton + Nicotinamide adenine dinucleotide - reduced  (cytosol)
   Genes: ((g.2611.peg.800)) or ((g.2611.peg.800))

89. Alkaline Phosphatase (ALKP), EC 3.1.3, 3.1.3.1, 3.1.3.2
   Dihydroxyacetone phosphate + Water -> glycerone + hydrogenphosphate  (cytosol)
   Genes: g.2611.peg.201

90. glycerol-3-phosphate dehydrogenase (NADP) (G3PD2), EC 1.1.1.94
   Glycerol 3-phosphate + Nicotinamide adenine dinucleotide phosphate <-> Dihydroxyacetone phosphate + proton + Nicotinamide adenine dinucleotide phosphate - reduced  (cytosol)
   Genes: ((g.2611.peg.800)) or ((g.2611.peg.800))

91. Phosphoethanolamine Cytidyltransferase (PETHCT), EC 2.7.7.14
   CTP + O-phosphonatoethanaminium(1-) + proton -> CDP-ethanolamine(1-) + Diphosphate  (cytosol)
   Genes: g.2611.peg.1062

Genes: g.2611.peg.568, g.2611.peg.1372, g.2611.peg.201, g.2611.peg.1693, g.2611.peg.335, g.2611.peg.75, g.2611.peg.975, g.2611.peg.800, g.2611.peg.1062, g.2611.peg.683, g.2611.peg.326